Fatty acid biosynthesis in Parabacteroides goldsteinii (metagenomic species pangenome msp_0028)
Subsystem of Gut microbiome atlas model msp_0028, a genome-scale metabolic model of Parabacteroides goldsteinii (metagenomic species pangenome msp_0028). It holds 44 reactions.
The model file names no subsystems; reactions are grouped by the subsystem or pathway that their identifiers have in BiGG, VMH, KEGG or MetaCyc, so a group may be only a fragment of its pathway.

reaction | equation | compartment | EC | gene rule | PMID
rxn00533: Acetyl-CoA:carbon-dioxide ligase (ADP-forming) | ATP + Acetyl-CoA + H2CO3 ⇌ ADP + Phosphate + H+ + Malonyl-CoA | cytosol | 6.4.1.2 | - | -
rxn05465: malonyl-ACP:[acyl-carrier-protein] transferase | Malonyl-CoA + ACP ⇌ CoA + Malonyl-acyl-carrierprotein- | cytosol | 2.3.1.0, 2.3.1.39, 2.3.1.85, 2.3.1.86 | - | -
rxn05343: Octanoyl-[acyl-carrier protein]:malonyl-[acyl-carrier-protein] | H+ + Octanoyl-ACP + Malonyl-acyl-carrierprotein- → CO2 + 3-oxodecanoyl-acp + ACP | cytosol | 2.3.1.41, 2.3.1.85, 2.3.1.86, 2.3.1.179, 2.3.1.180 | - | -
rxn05338: (3R)-3-Hydroxydecanoyl-[acyl-carrier-protein]:NADP+ oxidoreductase | NADPH + H+ + 3-oxodecanoyl-acp → NADP + (R)-3-Hydroxydecanoyl-[acyl-carrier protein] | cytosol | 1.1.1.100, 2.3.1.85, 2.3.1.86 | - | -
rxn05333: (3R)-3-Hydroxybutanoyl-[acyl-carrier-protein] hydro-lyase | (R)-3-Hydroxydecanoyl-[acyl-carrier protein] ⇌ H2O + (2E)-Decenoyl-[acp] | cytosol | 2.3.1.85, 2.3.1.86, 4.2.1.58, 4.2.1.60, 4.2.1.61 | - | -
rxn05327: Decanoyl-[acyl-carrier protein]:malonyl-CoA | NADH + H+ + (2E)-Decenoyl-[acp] → NAD + Decanoyl-ACP | cytosol | 1.3.1.9, 2.3.1.86 | - | -
rxn05348: Decanoyl-[acyl-carrier protein]:malonyl-[acyl-carrier-protein] | H+ + Decanoyl-ACP + Malonyl-acyl-carrierprotein- → CO2 + 3-oxododecanoyl-acp + ACP | cytosol | 2.3.1.41, 2.3.1.85, 2.3.1.86, 2.3.1.179, 2.3.1.180 | - | -
rxn05340: (3R)-3-Hydroxydodecanoyl-[acyl-carrier-protein]:NADP+ oxidoreductase | NADPH + H+ + 3-oxododecanoyl-acp → NADP + D-3-Hydroxydodecanoyl-[acp] | cytosol | 1.1.1.100, 2.3.1.85, 2.3.1.86 | - | -
rxn05331: (3R)-3-Hydroxybutanoyl-[acyl-carrier-protein] hydro-lyase | D-3-Hydroxydodecanoyl-[acp] ⇌ H2O + (2E)-Dodecenoyl-[acp] | cytosol | 2.3.1.85, 2.3.1.86, 4.2.1.58, 4.2.1.60, 4.2.1.61 | - | -
rxn05324: Dodecanoyl-[acyl-carrier protein]:malonyl-CoA | NADH + H+ + (2E)-Dodecenoyl-[acp] → NAD + Dodecanoyl-ACP | cytosol | 1.3.1.9, 2.3.1.86 | - | -
rxn05345: dodecanoyl-[acyl-carrier-protein]:malonyl-[acyl-carrier-protein] | H+ + Dodecanoyl-ACP + Malonyl-acyl-carrierprotein- → CO2 + 3-oxotetradecanoyl-acp + ACP | cytosol | 2.3.1.41, 2.3.1.85, 2.3.1.86, 2.3.1.179, 2.3.1.180 | - | -
rxn05342: (3R)-3-Hydroxytetradecanoyl-[acyl-carrier-protein]:NADP+ | NADPH + H+ + 3-oxotetradecanoyl-acp → NADP + HMA | cytosol | 1.1.1.100, 2.3.1.85, 2.3.1.86 | - | -
rxn05335: (3R)-3-Hydroxypalmitoyl-[acyl-carrier-protein] hydro-lyase | HMA ⇌ H2O + (2E)-Tetradecenoyl-[acp] | cytosol | 2.3.1.85, 2.3.1.86, 4.2.1.61 | - | -
rxn05323: Tetradecanoyl-[acyl-carrier protein]:malonyl-CoA | NADH + H+ + (2E)-Tetradecenoyl-[acp] → NAD + Myristoyl-ACP | cytosol | 1.3.1.9, 2.3.1.86 | - | -
rxn05344: Tetradecanoyl-[acyl-carrier protein]:malonyl-[acyl-carrier-protein] | H+ + Myristoyl-ACP + Malonyl-acyl-carrierprotein- → CO2 + 3-oxohexadecanoyl-acp + ACP | cytosol | 2.3.1.41, 2.3.1.85, 2.3.1.86, 2.3.1.179, 2.3.1.180 | - | -
rxn05336: (3R)-3-Hydroxypalmitoyl-[acyl-carrier-protein]:NADP+ oxidoreductase | NADPH + H+ + 3-oxohexadecanoyl-acp → NADP + R-3-hydroxypalmitoyl-acyl-carrierprotein- | cytosol | 1.1.1.100, 2.3.1.85, 2.3.1.86 | - | -
rxn05332: (3R)-3-Hydroxypalmitoyl-[acyl-carrier-protein] hydro-lyase | R-3-hydroxypalmitoyl-acyl-carrierprotein- ⇌ H2O + (2E)-Hexadecenoyl-[acp] | cytosol | 2.3.1.85, 2.3.1.86, 4.2.1.61 | - | -
rxn05328: Hexadecanoyl-[acyl-carrier protein]:malonyl-CoA | NADH + H+ + (2E)-Hexadecenoyl-[acp] → NAD + hexadecanoyl-acp | cytosol | 1.3.1.9, 2.3.1.86 | - | -
rxn05354: Hexadecanoyl-[acyl-carrier protein:malonyl-CoA | NADPH + H+ + (2E)-Hexadecenoyl-[acp] → NADP + hexadecanoyl-acp | cytosol | 1.3.1.10, 2.3.1.85 | - | -
rxn05351: Tetradecanoyl-[acyl-carrier protein]:malonyl-CoA | NADPH + H+ + (2E)-Tetradecenoyl-[acp] → NADP + Myristoyl-ACP | cytosol | 1.3.1.10, 2.3.1.85 | - | -
rxn06556: Dodecanoyl-[acyl-carrier-protein] hydrolase | H2O + Dodecanoyl-ACP → H+ + ddca + ACP | cytosol | 3.1.2.21, 3.1.2.14 | - | -
rxn05355: Dodecanoyl-[acyl-carrier protein]: malonyl-CoA | NADPH + H+ + (2E)-Dodecenoyl-[acp] → NADP + Dodecanoyl-ACP | cytosol | 1.3.1.10, 2.3.1.85 | - | -
rxn08433: fatty-acyl-ACP hydrolase | H2O + Decanoyl-ACP → H+ + Decanoate + ACP | cytosol | 3.1.2.14, 3.1.2.- | - | -
rxn05356: Decanoyl-[acyl-carrier protein]:malonyl-CoA | NADPH + H+ + (2E)-Decenoyl-[acp] → NADP + Decanoyl-ACP | cytosol | 1.3.1.10, 2.3.1.85 | - | -
rxn05346: butyryl-[acyl-carrier protein]:malonyl-[acyl-carrier-protein] | H+ + Butyryl-ACP + Malonyl-acyl-carrierprotein- → CO2 + 3-Oxohexanoyl-[acp] + ACP | cytosol | 2.3.1.41, 2.3.1.85, 2.3.1.86, 2.3.1.179, 2.3.1.180 | - | -
rxn05337: (3R)-3-Hydroxyhexanoyl-[acyl-carrier-protein]:NADP+ oxidoreductase | NADPH + H+ + 3-Oxohexanoyl-[acp] → NADP + D-3-Hydroxyhexanoyl-[acp] | cytosol | 1.1.1.100, 2.3.1.85, 2.3.1.86 | - | -
rxn05330: (3R)-3-Hydroxybutanoyl-[acyl-carrier-protein] hydro-lyase | D-3-Hydroxyhexanoyl-[acp] ⇌ H2O + (2E)-Hexenoyl-[acp] | cytosol | 2.3.1.85, 2.3.1.86, 4.2.1.58 | - | -
rxn05326: Hexanoyl-[acyl-carrier protein]:malonyl-CoA | NADH + H+ + (2E)-Hexenoyl-[acp] → NAD + Hexanoyl-ACP | cytosol | 1.3.1.9, 2.3.1.86 | - | -
rxn05350: hexanoyl-[acyl-carrier protein]:malonyl-[acyl-carrier-protein] | H+ + Hexanoyl-ACP + Malonyl-acyl-carrierprotein- → CO2 + 3-oxooctanoyl-acp + ACP | cytosol | 2.3.1.41, 2.3.1.85, 2.3.1.86, 2.3.1.179, 2.3.1.180 | - | -
rxn05341: (3R)-3-Hydroxyoctanoyl-[acyl-carrier-protein]:NADP+ oxidoreductase | NADPH + H+ + 3-oxooctanoyl-acp → NADP + (R)-3-Hydroxyoctanoyl-[acyl-carrier protein] | cytosol | 1.1.1.100, 2.3.1.85, 2.3.1.86 | - | -
rxn05334: (3R)-3-Hydroxybutanoyl-[acyl-carrier-protein] hydro-lyase | (R)-3-Hydroxyoctanoyl-[acyl-carrier protein] ⇌ H2O + (2E)-Octenoyl-[acp] | cytosol | 2.3.1.85, 2.3.1.86, 4.2.1.58, 4.2.1.59, 4.2.1.61 | - | -
rxn05325: Octanoyl-[acyl-carrier protein]:malonyl-CoA | NADH + H+ + (2E)-Octenoyl-[acp] → NAD + Octanoyl-ACP | cytosol | 1.3.1.9, 2.3.1.86 | - | -
rxn08438: fatty-acyl-ACP hydrolase | H2O + Octanoyl-ACP → H+ + octanoate + ACP | cytosol | 3.1.2.14, 3.1.2.- | - | -
rxn05352: Octanoyl-[acyl-carrier protein]:malonyl-CoA | NADPH + H+ + (2E)-Octenoyl-[acp] → NADP + Octanoyl-ACP | cytosol | 1.3.1.10, 2.3.1.85 | - | -
rxn05357: Hexanoyl-[acyl-carrier protein]:oxoacyl- and enoyl-reducing and | NADPH + H+ + (2E)-Hexenoyl-[acp] → NADP + Hexanoyl-ACP | cytosol | 1.3.1.10, 2.3.1.85 | - | -
rxn05347: Acyl-[acyl-carrier-protein]:malonyl-[acyl-carrier-protein] | H+ + Malonyl-acyl-carrierprotein- + Acetyl-ACP → CO2 + Acetoacetyl-ACP + ACP | cytosol | 2.3.1.41, 2.3.1.85, 2.3.1.86, 2.3.1.179, 2.3.1.180 | - | -
rxn05339: (3R)-3-Hydroxybutanoyl-[acyl-carrier protein]:NADP+ oxidoreductase | NADP + (R)-3-Hydroxybutanoyl-[acyl-carrier protein] ⇌ NADPH + H+ + Acetoacetyl-ACP | cytosol | 1.1.1.100, 2.3.1.85, 2.3.1.86 | - | -
rxn00947: Palmitate:CoA ligase (AMP-forming) | ATP + CoA + H+ + Palmitate → PPi + AMP + Palmitoyl-CoA | cytosol | 6.2.1.3 | - | -
rxn05329: (3R)-3-Hydroxybutanoyl-[acyl-carrier-protein] hydro-lyase | (R)-3-Hydroxybutanoyl-[acyl-carrier protein] ⇌ H2O + But-2-enoyl-[acyl-carrier protein] | cytosol | 4.2.1.58 | - | -
rxn05322: Butyryl-[acyl-carrier protein]:malonyl-CoA | NADH + H+ + But-2-enoyl-[acyl-carrier protein] → NAD + Butyryl-ACP | cytosol | 1.3.1.9, 2.3.1.86 | - | -
rxn05353: Butyryl-[acyl-carrier protein]:malonyl-CoA | NADPH + H+ + But-2-enoyl-[acyl-carrier protein] → NADP + Butyryl-ACP | cytosol | 1.3.1.10 | - | -
rxn07577: 3oxoacyl-acp reductase (c18:0) | NADPH + H+ + 3-Oxostearoyl-[acp] → NADP + 3-Hydroxystearoyl-[acp] | cytosol | 1.1.1.100 | - | -
rxn07578: 3hydroxyacyl-acp dehydratase (c18:0) | H2O + (2E)-Octadecenoyl-[acp] → 3-Hydroxystearoyl-[acp] | cytosol | 4.2.1.- | - | -
rxn07579 | NADH + H+ + (2E)-Octadecenoyl-[acp] → NAD + Stearoyl-[acyl-carrier protein] | cytosol | 1.3.1.- | - | -